One subsystem of MAG001 (azddzasw/eletromics_project_data), a genome-scale metabolic model of an organism or community that the file does not name: 7 reactions and 5 genes.
The model file names no subsystems; reactions are grouped by the subsystem or pathway that their identifiers have in BiGG, VMH, KEGG or MetaCyc, so a group may be only a fragment of its pathway.

1. Biotin:CoA ligase (AMP-forming), EC 6.2.1.11, 6.3.4.10, 6.3.4.11
   ATP + BIOT -> PPi + Biotinyl-5-AMP  (cytosol)
   Genes: MAG001_3_10

2. Biotinyl-5'-AMP:apo-[carboxylase] ligase (AMP-forming), EC 6.3.4.10, 6.3.4.11, 6.3.4.15
   Biotinyl-5-AMP + Apo-[carboxylase] <-> AMP + H+ + Holo-[carboxylase]  (cytosol)
   Genes: MAG001_3_10

3. 6-Carboxyhyxanoate:CoA ligase (AMP-forming), EC 6.2.1.14
   ATP + CoA + Pimelate -> PPi + AMP + H+ + Pimeloyl-CoA  (cytosol)
   Genes: MAG001_8_86

4. 6-Carboxyhexanoyl-CoA:L-alanine C-carboxyhexanoyltransferase (decarboxylating), EC 2.3.1.47
   L-Alanine + H+ + Pimeloyl-CoA -> CoA + CO2 + 8-Amino-7-oxononanoate  (cytosol)
   Genes: MAG001_8_85

5. S-Adenosyl-L-methionine:8-amino-7-oxononanoate aminotransferase, EC 2.6.1.62
   S-Adenosyl-L-methionine + 8-Amino-7-oxononanoate <-> 7-8-Diaminononanoate + S-Adenosyl-4-methylthio-2-oxobutanoate  (cytosol)
   Genes: MAG001_8_83

6. 7,8-Diaminononanoate:carbon-dioxide cyclo-ligase, EC 6.3.3.3
   ATP + CO2 + 7-8-Diaminononanoate -> ADP + Phosphate + 3 H+ + Dethiobiotin  (cytosol)
   Genes: MAG001_8_84

7. RXN-11484, EC 2.3.1.47
   L-Alanine + H+ + 7-Hydroxy-7-oxoheptanoyl-[acyl-carrier protein] -> CO2 + 8-Amino-7-oxononanoate + ACP  (cytosol)
   Genes: MAG001_8_85

Genes: MAG001_3_10, MAG001_8_83, MAG001_8_86, MAG001_8_84, MAG001_8_85

Subsystem: Biotin metabolism